Sulfur metabolism in Acinetobacter baumannii (strain AB307-0294)
Subsystem of Path2Models BMID000000140684, a genome-scale metabolic model of Acinetobacter baumannii (strain AB307-0294). It holds 16 reactions and 27 genes.
The model assigns no subsystems; reactions are grouped by the KEGG pathway of their KEGG reaction, so a group may be only a fragment of its pathway. Arrows are two-way because the pipeline did not curate directions.

1. O3-acetyl-L-serine:hydrogen-sulfide 2-amino-2-carboxyethyltransferase, EC 2.5.1.47, 2.5.1.49, 2.5.1.65, 4.2.99.8
   acetate + L-cysteine zwitterion ⇌ O-acetyl-L-serine zwitterion + hydrogen sulfide  (intracellular)
   Genes: ABBFA_002984 or ABBFA_003343 or MetaCyc_GKC3_2991_MONOMER or MetaCyc_GKC3_3350_MONOMER
   KEGG R00897

2. acetyl-CoA:L-serine O-acetyltransferase, EC 2.3.1.30
   CoA + O-acetyl-L-serine zwitterion ⇌ acetyl-CoA(4-) + L-serine  (intracellular)
   Genes: ABBFA_002024 or ABBFA_002080 or MetaCyc_GKC3_2029_MONOMER or MetaCyc_GKC3_2085_MONOMER
   KEGG R00586

3. O4-succinyl-L-homoserine:hydrogen sulfide S-(3-amino-3-carboxypropyl)transferase, EC 2.5.1.-, 2.5.1.48, 4.2.99.9
   O-succinyl-L-homoserinate(1-) + hydrogen sulfide ⇌ homocysteine zwitterion + succinate(2-)  (intracellular)
   Genes: ABBFA_001815 or MetaCyc_GKC3_1820_MONOMER
   KEGG R01288

4. Taurine, 2-oxoglutarate:O2 oxidoreductase (sulfite-forming), EC 1.14.11.17
   CO(2) + ammonioacetaldehyde + succinate(2-) + HSO(3)(-) ⇌ 2-oxoglutarate + taurine + dioxygen  (intracellular)
   Genes: ABBFA_002042 or MetaCyc_GKC3_2047_MONOMER
   KEGG R05320

5. alkanesulfonate, reduced-FMN:oxygen oxidoreductase, EC 1.14.14.5
   2 H(+) + H2O + aldehyde + flavin mononucleotide + HSO(3)(-) ⇌ FMNH2 + dioxygen + an alkanesulfonate  (intracellular)
   Genes: MetaCyc_GKC3_177_MONOMER or MetaCyc_GKC3_3492_MONOMER
   KEGG R07210

6. hydrogen-sulfide:NADP+ oxidoreductase, EC 1.8.1.2, 1.8.2.2
   3 H2O + 3 NADP(+) + hydrogen sulfide ⇌ 3 H(+) + 3 NADPH + HSO(3)(-)  (intracellular)
   Genes: ABBFA_000615 or ABBFA_000667 or MetaCyc_GKC3_621_MONOMER or MetaCyc_GKC3_673_MONOMER
   KEGG R00858

7. adenosine 3',5'-bisphosphate,sulfite:oxidized-thioredoxin oxidoreductase (3'-phosphoadenosine-5'-phosphosulfate -forming), EC 1.8.4.8
   H(+) + thioredoxin disulfide + adenosine 3',5'-bisphosphate + HSO(3)(-) ⇌ thioredoxin + 3'-phosphoadenosine-5'-phosphosulfate  (intracellular)
   Genes: ABBFA_000692 or MetaCyc_GKC3_621_MONOMER or MetaCyc_GKC3_698_MONOMER
   KEGG R02021

8. 3'-Phospho-5'-adenylyl sulfate 3'-phosphohydrolase, EC 3.1.3.7
   H2O + 3'-phosphoadenosine-5'-phosphosulfate ⇌ adenosine 5'-phosphosulfate + phosphate  (intracellular)
   Genes: ABBFA_001881
   KEGG R00508

9. ATP:sulfate adenylyltransferase, EC 2.7.7.4
   H(+) + ATP + sulfate ⇌ diphosphate(3-) + adenosine 5'-phosphosulfate  (intracellular)
   Genes: ABBFA_002608 or ABBFA_002609 or MetaCyc_GKC3_2613_MONOMER or MetaCyc_GKC3_2614_MONOMER
   KEGG R00529

10. ATP:adenylylsulfate 3'-phosphotransferase, EC 2.7.1.25
   H(+) + 3'-phosphoadenosine-5'-phosphosulfate + ADP ⇌ adenosine 5'-phosphosulfate + ATP  (intracellular)
   Genes: ABBFA_001881
   KEGG R00509

11. ADP:sulfate adenylyltransferase, EC 2.7.7.5
   H(+) + sulfate + ADP ⇌ adenosine 5'-phosphosulfate + phosphate  (intracellular)
   Genes: ABBFA_002608 or ABBFA_002609
   KEGG R00530

12. Adenylylsulfate sulfohydrolase, EC 3.6.2.1
   H2O + adenosine 5'-phosphosulfate ⇌ 2 H(+) + AMP + sulfate  (intracellular)
   Genes: ABBFA_002608 or ABBFA_002609
   KEGG R00531

13. Hydrogen-sulfide:ferredoxin oxidoreductase, EC 1.8.7.1
   8 H(+) + 3 reduced ferredoxin + HSO(3)(-) ⇌ 3 oxidized ferredoxin + 3 H2O + hydrogen sulfide  (intracellular)
   Genes: ABBFA_000615 or ABBFA_000667 or MetaCyc_GKC3_621_MONOMER
   KEGG R00859

14. hydrogen-sulfide:acceptor oxidoreductase, EC 1.8.99.1
   3 H2O + hydrogen sulfide + an oxidized electron acceptor ⇌ 6 H(+) + AH2 + HSO(3)(-)  (intracellular)
   Genes: ABBFA_000615 or ABBFA_000667 or MetaCyc_GKC3_621_MONOMER or MetaCyc_GKC3_1458_MONOMER
   KEGG R00861

15. Trithionate: (acceptor) oxidoreductase, EC 1.8.99.3
   (O(3)S.S.SO(3))(2-) + H2O + 2 H2O + an oxidized electron acceptor ⇌ AH2 + 3 HSO(3)(-)  (intracellular)
   Genes: MetaCyc_GKC3_1458_MONOMER
   KEGG R00295

16. thiosulfate:cyanide sulfurtranserase, EC 2.8.1.1
   H(+) + hydrogen cyanide + trioxidosulfanidosulfate(1-) ⇌ H(+) + isothiocyanic acid + HSO(3)(-)  (intracellular)
   Genes: MetaCyc_GKC3_104_MONOMER
   KEGG R01931

Genes: ABBFA_002608, ABBFA_002609, MetaCyc_GKC3_2613_MONOMER, MetaCyc_GKC3_2614_MONOMER, ABBFA_001815, MetaCyc_GKC3_1820_MONOMER, ABBFA_002984, ABBFA_003343, MetaCyc_GKC3_2991_MONOMER, MetaCyc_GKC3_3350_MONOMER, ABBFA_002024, ABBFA_002080, MetaCyc_GKC3_2029_MONOMER, MetaCyc_GKC3_2085_MONOMER, ABBFA_002042, MetaCyc_GKC3_2047_MONOMER, ABBFA_001881, ABBFA_000692, MetaCyc_GKC3_621_MONOMER, MetaCyc_GKC3_698_MONOMER, ABBFA_000615, ABBFA_000667, MetaCyc_GKC3_673_MONOMER, MetaCyc_GKC3_1458_MONOMER, MetaCyc_GKC3_177_MONOMER, MetaCyc_GKC3_3492_MONOMER, MetaCyc_GKC3_104_MONOMER